A KEGG organism pathway
Organism: Hymenobacter sp. DG25A (Prokaryotes > Bacteria > Bacteroidota > Hymenobacter)
Projected from a reference pathway through KEGG orthologs, so not all of it need apply to this organism.

Reaction sequence 1:
(1) D-Galactose <=> alpha-D-Galactose (R10619, EC 5.1.3.3). Catalysed by aldose 1-epimerase: AM218_09200.
(2) alpha-D-Galactose => alpha-D-Galactose 1-phosphate. ATP + alpha-D-Galactose <=> ADP + alpha-D-Galactose 1-phosphate (R01092, EC 2.7.1.6). Catalysed by galactokinase: AM218_09195.
(3) alpha-D-Galactose 1-phosphate + UDP-glucose <=> UDP-alpha-D-galactose + D-Glucose 1-phosphate. UDP-glucose + alpha-D-Galactose 1-phosphate <=> D-Glucose 1-phosphate + UDP-alpha-D-galactose (R00955, EC 2.7.7.12). Catalysed by UDPglucose--hexose-1-phosphate uridylyltransferase: AM218_09190.
(4) UDP-alpha-D-galactose <=> UDP-glucose. UDP-glucose <=> UDP-alpha-D-galactose (R00291, EC 5.1.3.2). Catalysed by UDP-glucose 4-epimerase: AM218_13625.

Further reactions:
- UDP-alpha-D-galactose <=> UDP-alpha-D-galactofuranose (R00505, EC 5.4.99.9). Catalysed by UDP-galactopyranose mutase: AM218_01090.
- D-Tagatose 6-phosphate <=> D-Tagatose 1,6-bisphosphate. D-Tagatose 6-phosphate + ATP <=> D-Tagatose 1,6-bisphosphate + ADP (R03236, EC 2.7.1.11). Catalysed by 6-phosphofructokinase 1: AM218_04790.
- D-Tagatose 6-phosphate <=> D-Tagatose 1,6-bisphosphate. CTP + D-Tagatose 6-phosphate <=> CDP + D-Tagatose 1,6-bisphosphate (R03237, EC 2.7.1.11). Catalysed by 6-phosphofructokinase 1: AM218_04790.
- D-Tagatose 6-phosphate <=> D-Tagatose 1,6-bisphosphate. UTP + D-Tagatose 6-phosphate <=> UDP + D-Tagatose 1,6-bisphosphate (R03238, EC 2.7.1.11). Catalysed by 6-phosphofructokinase 1: AM218_04790.
- D-Tagatose 6-phosphate <=> D-Tagatose 1,6-bisphosphate. ITP + D-Tagatose 6-phosphate <=> IDP + D-Tagatose 1,6-bisphosphate (R03239, EC 2.7.1.11). Catalysed by 6-phosphofructokinase 1: AM218_04790.
- Sucrose => D-Glucose + D-Fructose. Sucrose + H2O <=> D-Fructose + D-Glucose (R00801, EC 3.2.1.20). Catalysed by alpha-glucosidase: AM218_03000.

Name of this pathway: Galactose metabolism - Hymenobacter sp. DG25A
KEGG pathway hye00052
Class: Metabolism > Carbohydrate metabolism

Modules complete in this genome:
- Galactose degradation, Leloir pathway, galactose => alpha-D-glucose-1P (M00632)
- UDP-Gal biosynthesis, Gal => UDP-Gal (M00554)
- UDP-Galf biosynthesis, UDP-Glc => UDP-Galf (M01004)
